De Novo Triacylglycerol Biosynthesis TG(22:0/i-24:0/a-13:0) (PW144192)

Organism: Mus musculus
Category: Metabolic
Propagated by homology from PW037712

Reactions among these elements
1. Dihydroxyacetone phosphate + NADH => Glycerol 3-phosphate + NAD; enzyme: Glycerol-3-phosphate dehydrogenase [NAD(+)], cytoplasmic (Gpd1)
2. Docosanoyl-CoA + Glycerol 3-phosphate => Coenzyme A + LysoPA(22:0/0:0); enzyme: Glycerol-3-phosphate acyltransferase (Gpam)
3. LysoPA(22:0/0:0) + Isotetracosanoyl-CoA => Coenzyme A + PA(22:0/i-24:0); enzyme: 1-Acyl-sn-glycerol-3-phosphate acyltransferase (Agpat2)
4. PA(22:0/i-24:0) + Water => DG(22:0/i-24:0/0:0) + Phosphate; enzyme: Phosphatidate phosphatase (Lpin1)
5. DG(22:0/i-24:0/0:0) + Anteisotridecanoyl-CoA => TG(22:0/i-24:0/a-13:0) + Coenzyme A; enzyme: Diacylglycerol O-acyltransferase

Proteins
Glycerol-3-phosphate dehydrogenase [NAD(+)], cytoplasmic (Gpd1, P13707); Glycerol-3-phosphate dehydrogenase [NAD(+)], cytoplasmic (Gpd1, Q5DTS5); Glycerol-3-phosphate acyltransferase; 1-acyl-sn-glycerol-3-phosphate acyltransferase

Genes in the diagram
Gpam, Agpat1, Lpin1, Dgat1

Metabolites
Anteisotridecanoyl-CoA; Coenzyme A; DG(22:0/i-24:0/0:0); Dihydroxyacetone phosphate; Docosanoyl-CoA; Glycerol 3-phosphate; Hydrogen Ion; Isotetracosanoyl-CoA; LysoPA(22:0/0:0); NAD; NADH; PA(22:0/i-24:0); Phosphate; TG(22:0/i-24:0/a-13:0); Water

Summary
A triglyceride (TG, triacylglycerol, TAG, or triacylglyceride) is an ester derived from glycerol and three fatty acids. Triglycerides are the main constituents of body fat in humans and other animals, as well as vegetable fat. They are also present in the blood to enable the bidirectional transference of adipose fat and blood glucose from the liver, and are a major component of human skin oils. (Wikipedia) De novo biosynthesis of triglycerides is also known as the phosphatidic acid pathway, and it is mainly associated with the liver and adipose tissue. All membrane-localized enzymes are coloured dark green in the image. First, dihydroxyacetone phosphate (or glycerone phosphate) from glycolysis is used by the cytosolic enzyme glycerol-3-phosphate dehydrogenase [NAD(+)] to synthesize sn-glycerol 3-phosphate. Second, the mitochondrial outer membrane enzyme glycerol-3-phosphate acyltransferase esterifies an acyl-group to the sn-1 position of sn-glycerol 3-phosphate to form 1-acyl-sn-glycerol 3-phosphate (lysophosphatidic acid or LPA). The next three steps are localized to the endoplasmic reticulum membrane. The enzyme 1-acyl-sn-glycerol-3-phosphate acyltransferase converts LPA into phosphatidic acid (1,2-diacyl-sn-glycerol 3-phosphate) by esterifying an acyl-group to the sn-2 position of the glycerol backbone. Next, magnesium-dependent phosphatidate phosphatase catalyzes the conversion of phosphatidic acid into diacylglycerol. Last, the enzyme diacylglycerol O-acyltransferase synthesizes triacylglycerol from diacylglycerol and a fatty acyl-CoA.